A KEGG organism pathway
Organism: Salmonella enterica subsp. enterica serovar Choleraesuis (Prokaryotes > Bacteria > Enterobacteria > Salmonella) (part 3 of 3)
The steps and any description are KEGG's general ones. This genome's genes are matched to them by orthology.

[Further reactions]
* Phosphatidylcholine <=> (9Z,12Z,15Z)-Octadecatrienoic acid. Phosphatidylcholine + H2O <=> 1-Acyl-sn-glycero-3-phosphocholine + (9Z,12Z,15Z)-Octadecatrienoic acid (R07859, EC 3.1.1.4). Catalysed by phospholipase A1/A2: pldA (SCH_3856).
* Phosphatidylcholine <=> (9Z,12Z,15Z)-Octadecatrienoic acid. Phosphatidylcholine + H2O <=> 2-Acyl-sn-glycero-3-phosphocholine + (9Z,12Z,15Z)-Octadecatrienoic acid (R07860, EC 3.1.1.32). Catalysed by phospholipase A1/A2: pldA.
* ADP <=> ATP. ATP + NDP <=> ADP + Nucleoside triphosphate (R00331, EC 2.7.4.6). Catalysed by nucleoside-diphosphate kinase: ndk (SCH_2523).
* L-Glutamate 5-semialdehyde <=> L-Glutamyl 5-phosphate. L-Glutamate 5-semialdehyde + Orthophosphate + NADP+ <=> L-Glutamyl 5-phosphate + NADPH + H+ (R03313, EC 1.2.1.41). Catalysed by glutamate-5-semialdehyde dehydrogenase: proA (SCH_0323).
* N-Acetyl-L-glutamate 5-semialdehyde <=> N-Acetyl-L-glutamate 5-phosphate. N-Acetyl-L-glutamate 5-semialdehyde + Orthophosphate + NADP+ <=> N-Acetyl-L-glutamate 5-phosphate + NADPH + H+ (R03443, EC 1.2.1.38). Catalysed by N-acetyl-gamma-glutamyl-phosphate reductase: argC (SCH_4011).
* L-Ornithine <=> Putrescine. L-Ornithine <=> Putrescine + CO2 (R00670, EC 4.1.1.17). Catalysed by ornithine decarboxylase: speF (SCH_0721), speC (SCH_3055).
* S-Adenosylmethioninamine + Putrescine <=> Spermidine. S-Adenosylmethioninamine + Putrescine <=> 5'-Methylthioadenosine + Spermidine (R01920, EC 2.5.1.16). Catalysed by spermidine synthase: speE (SCH_0166).
* sn-Glycerol 3-phosphate <=> Glycerone phosphate. sn-Glycerol 3-phosphate + NAD+ <=> Glycerone phosphate + NADH + H+ (R00842, EC 1.1.1.94). Catalysed by glycerol-3-phosphate dehydrogenase (NAD(P)+): gpsA (SCH_3623).
* sn-Glycerol 3-phosphate <=> Glycerone phosphate. sn-Glycerol 3-phosphate + NADP+ <=> Glycerone phosphate + NADPH + H+ (R00844, EC 1.1.1.94). Catalysed by glycerol-3-phosphate dehydrogenase (NAD(P)+): gpsA.
* sn-Glycerol 3-phosphate <=> Glycerone phosphate. sn-Glycerol 3-phosphate + FAD <=> Glycerone phosphate + FADH2 (R00848, EC 1.1.5.3). Catalysed by glycerol-3-phosphate dehydrogenase: glpA (SCH_2287), glpD (SCH_3457); glycerol-3-phosphate dehydrogenase subunit B: glpB (SCH_2288); glycerol-3-phosphate dehydrogenase subunit C: glpC (SCH_2289).
* sn-Glycerol 3-phosphate <=> 1-Acyl-sn-glycerol 3-phosphate. sn-Glycerol 3-phosphate + Acyl-CoA <=> 1-Acyl-sn-glycerol 3-phosphate + CoA (R00851, EC 2.3.1.15). Catalysed by glycerol-3-phosphate O-acyltransferase: plsB (SCH_4114).
* sn-Glycerol 3-phosphate <=> 1-Acyl-sn-glycerol 3-phosphate. Acyl phosphate + sn-Glycerol 3-phosphate <=> 1-Acyl-sn-glycerol 3-phosphate + Orthophosphate (R12241, EC 2.3.1.275). Catalysed by acyl phosphate:glycerol-3-phosphate acyltransferase: ygiH (SCH_3154).
* D-Ribulose 5-phosphate <=> D-Xylulose 5-phosphate (R01529, EC 5.1.3.1). Catalysed by ribulose-phosphate 3-epimerase: rpe (SCH_3415), rpe (SCH_3969).
* 2-Polyprenyl-6-methoxyphenol <=> 2-Polyprenyl-6-methoxy-1,4-benzoquinone. 2-Polyprenyl-6-methoxyphenol + Oxygen <=> 2-Polyprenyl-6-methoxy-1,4-benzoquinone + H2O (R08773, EC 1.14.13.-). Catalysed by 2-octaprenyl-6-methoxyphenol hydroxylase: ubiH.
* 2-Polyprenyl-6-methoxy-1,4-benzoquinone <=> 2-Polyprenyl-3-methyl-6-methoxy-1,4-benzoquinone. 2-Polyprenyl-6-methoxy-1,4-benzoquinone + S-Adenosyl-L-methionine <=> 2-Polyprenyl-3-methyl-6-methoxy-1,4-benzoquinone + S-Adenosyl-L-homocysteine (R08774). Catalysed by demethylmenaquinone methyltransferase / 2-methoxy-6-polyprenyl-1,4-benzoquinol methylase: ubiE.
* 2-Polyprenyl-3-methyl-6-methoxy-1,4-benzoquinone <=> 2-Polyprenyl-3-methyl-5-hydroxy-6-methoxy-1,4-benzoquinone. 2-Polyprenyl-3-methyl-6-methoxy-1,4-benzoquinone + Reduced acceptor + Oxygen <=> 2-Polyprenyl-3-methyl-5-hydroxy-6-methoxy-1,4-benzoquinone + Acceptor + H2O (R08775, EC 1.14.13.-). Catalysed by 3-demethoxyubiquinol 3-hydroxylase: ubiF.
* D-Fructose 6-phosphate <=> D-Fructose 1,6-bisphosphate. ATP + D-Fructose 6-phosphate <=> ADP + D-Fructose 1,6-bisphosphate (R00756, EC 2.7.1.11). Catalysed by 6-phosphofructokinase 1: pfkA (SCH_3953); 6-phosphofructokinase 2: pfkB (SCH_1347).
* D-Fructose 1,6-bisphosphate <=> Glycerone phosphate + D-Glyceraldehyde 3-phosphate (R01068, EC 4.1.2.13). Catalysed by fructose-bisphosphate aldolase, class II: fba (SCH_3010); fructose-bisphosphate aldolase, class I: fbaB (SCH_2156).
* D-Glyceraldehyde 3-phosphate <=> Glycerone phosphate (R01015, EC 5.3.1.1). Catalysed by triosephosphate isomerase (TIM): tpiA (SCH_3970).
* D-Glyceraldehyde 3-phosphate <=> 3-Phospho-D-glyceroyl phosphate. D-Glyceraldehyde 3-phosphate + Orthophosphate + NAD+ <=> 3-Phospho-D-glyceroyl phosphate + NADH + H+ (R01061, EC 1.2.1.12). Catalysed by glyceraldehyde 3-phosphate dehydrogenase (phosphorylating): gapA (SCH_1303).
* D-Glyceraldehyde 3-phosphate + D-Fructose 6-phosphate <=> D-Erythrose 4-phosphate + D-Xylulose 5-phosphate. D-Fructose 6-phosphate + D-Glyceraldehyde 3-phosphate <=> D-Erythrose 4-phosphate + D-Xylulose 5-phosphate (R01067, EC 2.2.1.1). Catalysed by transketolase: tktC (SCH_2341), tktN (SCH_2342), tktB (SCH_2470), tktA (SCH_3018).
* D-Glyceraldehyde 3-phosphate + Sedoheptulose 7-phosphate <=> D-Xylulose 5-phosphate + D-Ribose 5-phosphate. Sedoheptulose 7-phosphate + D-Glyceraldehyde 3-phosphate <=> D-Ribose 5-phosphate + D-Xylulose 5-phosphate (R01641, EC 2.2.1.1). Catalysed by transketolase: tktC, tktN, tktB, tktA.
* D-Ribose 5-phosphate <=> 5-Phospho-alpha-D-ribose 1-diphosphate. ATP + D-Ribose 5-phosphate <=> AMP + 5-Phospho-alpha-D-ribose 1-diphosphate (R01049, EC 2.7.6.1). Catalysed by ribose-phosphate pyrophosphokinase: prsA (SCH_1774).
* D-Ribose 5-phosphate <=> D-Ribulose 5-phosphate (R01056, EC 5.3.1.6). Catalysed by ribose 5-phosphate isomerase A: rpiA (SCH_3004).
* D-Glyceraldehyde 3-phosphate + Sedoheptulose 7-phosphate <=> D-Erythrose 4-phosphate + D-Fructose 6-phosphate. Sedoheptulose 7-phosphate + D-Glyceraldehyde 3-phosphate <=> D-Erythrose 4-phosphate + D-Fructose 6-phosphate (R08575, EC 2.2.1.2). Catalysed by transaldolase: talB (SCH_0007), talA (SCH_2469).
* D-Fructose 6-phosphate <=> D-Fructose 1,6-bisphosphate. D-Fructose 1,6-bisphosphate + H2O <=> D-Fructose 6-phosphate + Orthophosphate (R00762, EC 3.1.3.11). Catalysed by fructose-1,6-bisphosphatase II: glpX (SCH_3974); fructose-1,6-bisphosphatase I: fbp (SCH_4289).
* 2-Oxoadipate <=> Glutaryl-CoA. 2-Oxoadipate + CoA + NAD+ <=> Glutaryl-CoA + CO2 + NADH + H+ (R01933, EC 1.2.1.-). Catalysed by dihydrolipoyl dehydrogenase: lpdA; 2-oxoglutarate dehydrogenase E2 component (dihydrolipoamide succinyltransferase): sucB.
* Indole <=> L-Tryptophan. L-Serine + Indole <=> L-Tryptophan + H2O (R00674, EC 4.2.1.20). Catalysed by tryptophan synthase alpha chain: trpA; tryptophan synthase beta chain: trpB.
* S-Adenosyl-L-methionine <=> S-Adenosylmethioninamine. S-Adenosyl-L-methionine + H+ <=> S-Adenosylmethioninamine + CO2 (R00178, EC 4.1.1.50). Catalysed by S-adenosylmethionine decarboxylase: speD (SCH_0165).
* Shikimate <=> 3-Dehydroshikimate. Shikimate + NAD+ <=> 3-Dehydroshikimate + NADH + H+ (R06847, EC 1.1.1.282). Catalysed by quinate/shikimate dehydrogenase: ydiB.
* L-Arginine <=> L-Citrulline. L-Arginine + H2O <=> L-Citrulline + Ammonia (R00552, EC 3.5.3.6). Catalysed by arginine deiminase: adi (SCH_4321).
* L-Arginine <=> Agmatine. L-Arginine <=> Agmatine + CO2 (R00566, EC 4.1.1.19). Catalysed by arginine decarboxylase: adi (SCH_4175); arginine decarboxylase: speA (SCH_3026).
* Agmatine <=> Putrescine. Agmatine + H2O <=> Putrescine + Urea (R01157, EC 3.5.3.11). Catalysed by agmatinase: speB (SCH_3020).
* Prephenate <=> 3-(4-Hydroxyphenyl)pyruvate. Prephenate + NAD+ <=> 3-(4-Hydroxyphenyl)pyruvate + CO2 + NADH + H+ (R01728, EC 1.3.1.12). Catalysed by chorismate mutase / prephenate dehydrogenase: tyrA.
* Isocitrate <=> Oxalosuccinate. Isocitrate + NADP+ <=> Oxalosuccinate + NADPH + H+ (R01899, EC 1.1.1.42). Catalysed by isocitrate dehydrogenase: icdA (SCH_1189).
* Oxalosuccinate <=> 2-Oxoglutarate. Oxalosuccinate <=> 2-Oxoglutarate + CO2 (R00268, EC 1.1.1.42). Catalysed by isocitrate dehydrogenase: icdA.
* (S)-Malate <=> Fumarate. (S)-Malate <=> Fumarate + H2O (R01082, EC 4.2.1.2). Catalysed by fumarate hydratase D: SCH_1409; fumarate hydratase, class I: fumA (SCH_1485), fumB (SCH_4179); fumarate hydratase subunit alpha: fumA (SCH_0761); fumarate hydratase subunit beta: fumB (SCH_0760); fumarate hydratase, class II: fumC (SCH_1486).
* D-Glucose 1-phosphate <=> alpha-D-Glucose 6-phosphate (R00959, EC 5.4.2.2). Catalysed by phosphoglucomutase: pgm (SCH_0718).
* alpha-D-Glucose 6-phosphate <=> beta-D-Glucose 6-phosphate (R02739, EC 5.1.3.15, 5.3.1.9). Catalysed by glucose-6-phosphate 1-epimerase: yeaD (SCH_1301); glucose-6-phosphate isomerase: pgi (SCH_4100).
* beta-D-Glucose 6-phosphate <=> D-Glucono-1,5-lactone 6-phosphate. beta-D-Glucose 6-phosphate + NADP+ <=> D-Glucono-1,5-lactone 6-phosphate + NADPH + H+ (R02736, EC 1.1.1.363, 1.1.1.49). Catalysed by glucose-6-phosphate 1-dehydrogenase: zwf (SCH_1891).
* D-Glucono-1,5-lactone 6-phosphate <=> 6-Phospho-D-gluconate. D-Glucono-1,5-lactone 6-phosphate + H2O <=> 6-Phospho-D-gluconate (R02035, EC 3.1.1.31). Catalysed by 6-phosphogluconolactonase: ybhE (SCH_0783).
* 6-Phospho-D-gluconate <=> D-Ribulose 5-phosphate. 6-Phospho-D-gluconate + NADP+ <=> D-Ribulose 5-phosphate + CO2 + NADPH + H+ (R01528, EC 1.1.1.44). Catalysed by 6-phosphogluconate dehydrogenase: gnd (SCH_2091).
* 6-Phospho-D-gluconate <=> D-Ribulose 5-phosphate. 6-Phospho-D-gluconate + NAD+ <=> D-Ribulose 5-phosphate + CO2 + NADH + H+ (R10221, EC 1.1.1.343). Catalysed by 6-phosphogluconate dehydrogenase: gnd.
* beta-D-Glucose 6-phosphate <=> D-Glucono-1,5-lactone 6-phosphate. beta-D-Glucose 6-phosphate + NAD+ <=> D-Glucono-1,5-lactone 6-phosphate + NADH + H+ (R10907, EC 1.1.1.363). Catalysed by glucose-6-phosphate 1-dehydrogenase: zwf.
* alpha-D-Glucose 6-phosphate <=> beta-D-Fructose 6-phosphate (R02740, EC 5.3.1.9). Catalysed by glucose-6-phosphate isomerase: pgi.
* alpha-D-Glucose 6-phosphate <=> D-Fructose 6-phosphate (R13199, EC 5.3.1.9). Catalysed by glucose-6-phosphate isomerase: pgi.
* D-Glucose 1-phosphate <=> D-Glucose 6-phosphate (R08639, EC 5.4.2.2). Catalysed by phosphoglucomutase: pgm.
* D-Glucose 6-phosphate <=> D-Glucose. ATP + D-Glucose <=> ADP + D-Glucose 6-phosphate (R00299, EC 2.7.1.2). Catalysed by glucokinase: glk (SCH_2406).
* D-Gluconic acid <=> 6-Phospho-D-gluconate. ATP + D-Gluconic acid <=> ADP + 6-Phospho-D-gluconate (R01737, EC 2.7.1.12). Catalysed by gluconokinase: gntK (SCH_3472), idnK (SCH_4341).
* D-Glucose <=> D-Glucono-1,5-lactone. D-Glucose + Ubiquinone <=> D-Glucono-1,5-lactone + Ubiquinol (R06620, EC 1.1.5.2). Catalysed by quinoprotein glucose dehydrogenase: gcd (SCH_0169).
* D-Glucose 6-phosphate <=> D-Fructose 6-phosphate (R00771, EC 5.3.1.9). Catalysed by glucose-6-phosphate isomerase: pgi.
* 1D-myo-Inositol 3-phosphate <=> myo-Inositol. 1D-myo-Inositol 3-phosphate + H2O <=> myo-Inositol + Orthophosphate (R01187, EC 3.1.3.25). Catalysed by myo-inositol-1(or 4)-monophosphatase: suhB (SCH_2540).
* Starch <=> D-Glucose 1-phosphate. Starch + Orthophosphate <=> Amylose + D-Glucose 1-phosphate (R02111, EC 2.4.1.1). Catalysed by glycogen phosphorylase: malP (SCH_3446), glgP (SCH_3464); 4-alpha-glucanotransferase: malQ (SCH_3445).
* Starch <=> Maltose + Dextrin. Starch <=> Dextrin + Maltose (R02112, EC 3.2.1.1). Catalysed by alpha-amylase: amyA (SCH_1967), malS (SCH_3599).
* Maltodextrin <=> Maltose. Maltodextrin + H2O <=> Maltose (R11262, EC 3.2.1.1). Catalysed by alpha-amylase: amyA, malS.
* alpha,alpha-Trehalose <=> D-Glucose. alpha,alpha-Trehalose + H2O <=> 2 D-Glucose (R00010, EC 3.2.1.28). Catalysed by alpha,alpha-trehalase: treA (SCH_1789), treF (SCH_3537).
* L-Homoserine <=> O-Succinyl-L-homoserine. Succinyl-CoA + L-Homoserine <=> CoA + O-Succinyl-L-homoserine (R01777, EC 2.3.1.46). Catalysed by homoserine O-succinyltransferase/O-acetyltransferase: metA (SCH_4061).
* O-Succinyl-L-homoserine <=> Succinate + L-Cystathionine. O-Succinyl-L-homoserine + L-Cysteine <=> L-Cystathionine + Succinate (R03260, EC 2.5.1.48). Catalysed by cystathionine gamma-synthase: metB (SCH_3991).
* Succinate <=> Succinyl-CoA. ATP + Succinate + CoA <=> ADP + Orthophosphate + Succinyl-CoA (R00405, EC 6.2.1.5). Catalysed by succinyl-CoA synthetase alpha subunit: sucD (SCH_0743); succinyl-CoA synthetase beta subunit: sucC (SCH_0742).
* Succinate <=> Fumarate. Quinone + Succinate <=> Hydroquinone + Fumarate (R02164, EC 1.3.5.1). Catalysed by succinate dehydrogenase flavoprotein subunit: sdhA (SCH_0738); succinate dehydrogenase iron-sulfur subunit: sdhB (SCH_0739); succinate dehydrogenase cytochrome b subunit: sdhC (SCH_0737); succinate dehydrogenase flavoprotein subunit: frdA (SCH_4222); succinate dehydrogenase iron-sulfur subunit: frdB (SCH_4221); succinate dehydrogenase subunit C: frdC (SCH_4220); succinate dehydrogenase subunit D: frdD (SCH_4219).
* L-Threonine <=> Glycine. L-Threonine <=> Glycine + Acetaldehyde (R00751, EC 4.1.2.48). Catalysed by threonine aldolase: ltaA (SCH_0889).
* L-Threonine <=> 2-Oxobutanoate. L-Threonine <=> 2-Oxobutanoate + Ammonia (R00996, EC 4.3.1.19). Catalysed by threonine dehydratase: tdcB, ilvA.
* Fe-coproporphyrin III <=> Coproporphyrin III. Fe-coproporphyrin III + 2 H+ <=> Coproporphyrin III + Fe2+ (R11329, EC 4.99.1.9). Catalysed by protoporphyrin/coproporphyrin ferrochelatase: hemH.
* Aminofructose 6-phosphate <=> Iminoerythrose 4-phosphate. Aminofructose 6-phosphate + D-Ribose 5-phosphate <=> Iminoerythrose 4-phosphate + Sedoheptulose 7-phosphate (R06590, EC 2.2.1.1). Catalysed by transketolase: tktC, tktN, tktB, tktA.
* AMP <=> ADP. ATP + AMP <=> 2 ADP (R00127, EC 2.7.4.3). Catalysed by adenylate kinase: adk (SCH_0529).
* IMP <=> Xanthosine 5'-phosphate. IMP + NAD+ + H2O <=> Xanthosine 5'-phosphate + NADH + H+ (R01130, EC 1.1.1.205). Catalysed by IMP dehydrogenase: imdH (SCH_2509).
* Xanthosine 5'-phosphate <=> Xanthine. Xanthosine 5'-phosphate + Diphosphate <=> Xanthine + 5-Phospho-alpha-D-ribose 1-diphosphate (R02142, EC 2.4.2.22, 2.4.2.8). Catalysed by hypoxanthine phosphoribosyltransferase: hpt (SCH_0170); xanthine phosphoribosyltransferase: gpt (SCH_0318).
* Xanthosine 5'-phosphate <=> Xanthosine. Xanthosine 5'-phosphate + H2O <=> Xanthosine + Orthophosphate (R02719, EC 3.1.3.5). Catalysed by 5'-nucleotidase: nagD (SCH_0702); 5'/3'-nucleotidase: surE (SCH_2859); 5'-nucleotidase / UDP-sugar diphosphatase: ushA (SCH_0536).
* Xanthosine <=> Xanthine. Xanthosine + Orthophosphate <=> Xanthine + alpha-D-Ribose 1-phosphate (R02297, EC 2.4.2.1). Catalysed by purine-nucleoside phosphorylase: xapA (SCH_2420); purine-nucleoside phosphorylase: deoD (SCH_4418); purine/pyrimidine-nucleoside phosphorylase: yaiE (SCH_0432).
* L-Asparagine <=> L-Aspartate. ATP + L-Aspartate + Ammonia <=> AMP + Diphosphate + L-Asparagine (R00483, EC 6.3.1.1). Catalysed by aspartate--ammonia ligase: asnA (SCH_3790).
* L-Asparagine <=> L-Aspartate. L-Asparagine + H2O <=> L-Aspartate + Ammonia (R00485, EC 3.5.1.1). Catalysed by L-asparaginase: ansA (SCH_1316), ansB (SCH_3046), aspG (SCH_3532); L-asparaginase / beta-aspartyl-peptidase: ybiK (SCH_0842).
* Sulfate <=> Adenylyl sulfate. ATP + Sulfate <=> Diphosphate + Adenylyl sulfate (R00529, EC 2.7.7.4). Catalysed by sulfate adenylyltransferase subunit 1: cysN (SCH_2866); sulfate adenylyltransferase subunit 2: cysD (SCH_2867).
* L-Asparagine <=> L-Aspartate. ATP + L-Aspartate + L-Glutamine + H2O <=> AMP + Diphosphate + L-Asparagine + L-Glutamate (R00578, EC 6.3.5.4). Catalysed by asparagine synthase (glutamine-hydrolysing): asnB (SCH_0701).
* N-Acetylornithine <=> L-Ornithine. N-Acetylornithine + H2O <=> Acetate + L-Ornithine (R00669, EC 3.5.1.16). Catalysed by acetylornithine deacetylase: argE (SCH_4010).
* Ethanol <=> Acetaldehyde. Ethanol + NADP+ <=> Acetaldehyde + NADPH + H+ (R00746, EC 1.1.1.2). Catalysed by alcohol/geraniol dehydrogenase (NADP+): yjgB (SCH_4342).
* Ethanol <=> Acetaldehyde. Ethanol + NAD+ <=> Acetaldehyde + NADH + H+ (R00754, EC 1.1.1.1). Catalysed by alcohol dehydrogenase: adh2 (SCH_3934); S-(hydroxymethyl)glutathione dehydrogenase / alcohol dehydrogenase: adh3 (SCH_1622); alcohol dehydrogenase: eutG (SCH_2457); acetaldehyde dehydrogenase / alcohol dehydrogenase: adhE (SCH_1744); alcohol dehydrogenase, propanol-preferring: adhP (SCH_1568).
* 5-Phosphoribosylamine <=> 5-Phospho-alpha-D-ribose 1-diphosphate. 5-Phosphoribosylamine + Diphosphate + L-Glutamate <=> L-Glutamine + 5-Phospho-alpha-D-ribose 1-diphosphate + H2O (R01072, EC 2.4.2.14). Catalysed by amidophosphoribosyltransferase: purF (SCH_2364).
* L-Leucine <=> 4-Methyl-2-oxopentanoate. L-Leucine + 2-Oxoglutarate <=> 4-Methyl-2-oxopentanoate + L-Glutamate (R01090, EC 2.6.1.42). Catalysed by branched-chain amino acid aminotransferase: ilvE.
* Butanoyl-CoA <=> Crotonoyl-CoA. Butanoyl-CoA + FAD <=> FADH2 + Crotonoyl-CoA (R01175, EC 1.3.8.7). Catalysed by acyl-CoA dehydrogenase: acdC (SCH_0851).
* alpha-D-Glucose <=> beta-D-Glucose (R01602, EC 5.1.3.3). Catalysed by aldose 1-epimerase: galM (SCH_0771), yihR (SCH_3911).
* beta-D-Glucose <=> beta-D-Glucose 6-phosphate. ATP + beta-D-Glucose <=> ADP + beta-D-Glucose 6-phosphate (R01600, EC 2.7.1.2). Catalysed by glucokinase: glk.
* Apo-[acyl-carrier protein] <=> Acyl-carrier protein. CoA + Apo-[acyl-carrier protein] <=> Adenosine 3',5'-bisphosphate + Acyl-carrier protein (R01625, EC 2.7.8.7). Catalysed by holo-[acyl-carrier protein] synthase: acpS (SCH_2572); enterobactin synthetase component D / holo-[acyl-carrier protein] synthase: entD.
* alpha-D-Glucose <=> alpha-D-Glucose 6-phosphate. ATP + alpha-D-Glucose <=> ADP + alpha-D-Glucose 6-phosphate (R01786, EC 2.7.1.2). Catalysed by glucokinase: glk.
* (S)-3-Hydroxybutanoyl-CoA <=> Acetoacetyl-CoA. (S)-3-Hydroxybutanoyl-CoA + NAD+ <=> Acetoacetyl-CoA + NADH + H+ (R01975, EC 1.1.1.35). Catalysed by 3-hydroxyacyl-CoA dehydrogenase / enoyl-CoA hydratase / 3-hydroxybutyryl-CoA epimerase: yfcX (SCH_2390); 3-hydroxyacyl-CoA dehydrogenase / enoyl-CoA hydratase / 3-hydroxybutyryl-CoA epimerase / enoyl-CoA isomerase: fadB (SCH_3880).
* N-Acetylornithine <=> N-Acetyl-L-glutamate 5-semialdehyde. N-Acetylornithine + 2-Oxoglutarate <=> N-Acetyl-L-glutamate 5-semialdehyde + L-Glutamate (R02283, EC 2.6.1.11). Catalysed by acetylornithine/N-succinyldiaminopimelate aminotransferase: argD (SCH_3402).
* Prunasin <=> Mandelonitrile. Prunasin + H2O <=> Mandelonitrile + D-Glucose (R02558, EC 3.2.1.21). Catalysed by beta-glucosidase: bglX.
* Prunasin <=> Amygdalin. Prunasin + D-Glucose <=> Amygdalin + H2O (R02985, EC 3.2.1.21). Catalysed by beta-glucosidase: bglX.
* (S)-3-Hydroxybutanoyl-CoA <=> Crotonoyl-CoA. (S)-3-Hydroxybutanoyl-CoA <=> Crotonoyl-CoA + H2O (R03026, EC 4.2.1.17). Catalysed by 3-hydroxyacyl-CoA dehydrogenase / enoyl-CoA hydratase / 3-hydroxybutyryl-CoA epimerase: yfcX; 3-hydroxyacyl-CoA dehydrogenase / enoyl-CoA hydratase / 3-hydroxybutyryl-CoA epimerase / enoyl-CoA isomerase: fadB.
* (S)-2-Methylbutanoyl-CoA <=> 2-Methylbut-2-enoyl-CoA. (S)-2-Methylbutanoyl-CoA + Acceptor <=> 2-Methylbut-2-enoyl-CoA + Reduced acceptor (R03172, EC 1.3.8.7). Catalysed by acyl-CoA dehydrogenase: acdC.
* 5-Phosphoribosylamine <=> 5'-Phosphoribosylglycinamide. ATP + 5-Phosphoribosylamine + Glycine <=> ADP + Orthophosphate + 5'-Phosphoribosylglycinamide (R04144, EC 6.3.4.13). Catalysed by phosphoribosylamine---glycine ligase: purD (SCH_4056).
* 5'-Phosphoribosylglycinamide <=> 5'-Phosphoribosyl-N-formylglycinamide. 10-Formyltetrahydrofolate + 5'-Phosphoribosylglycinamide <=> Tetrahydrofolate + 5'-Phosphoribosyl-N-formylglycinamide (R04325, EC 2.1.2.2). Catalysed by phosphoribosylglycinamide formyltransferase 1: purN (SCH_2497).
* 5'-Phosphoribosyl-N-formylglycinamide <=> 2-(Formamido)-N1-(5'-phosphoribosyl)acetamidine. ATP + 5'-Phosphoribosyl-N-formylglycinamide + L-Glutamine + H2O <=> ADP + Orthophosphate + 2-(Formamido)-N1-(5'-phosphoribosyl)acetamidine + L-Glutamate (R04463, EC 6.3.5.3). Catalysed by phosphoribosylformylglycinamidine synthase: purG (SCH_2560).
* 2-(Formamido)-N1-(5'-phosphoribosyl)acetamidine <=> Aminoimidazole ribotide. ATP + 2-(Formamido)-N1-(5'-phosphoribosyl)acetamidine <=> ADP + Orthophosphate + Aminoimidazole ribotide (R04208, EC 6.3.3.1). Catalysed by phosphoribosylformylglycinamidine cyclo-ligase: purM (SCH_2496).
* Aminoimidazole ribotide <=> 5-Carboxyamino-1-(5-phospho-D-ribosyl)imidazole. ATP + Aminoimidazole ribotide + HCO3- <=> ADP + Orthophosphate + 5-Carboxyamino-1-(5-phospho-D-ribosyl)imidazole (R07404, EC 6.3.4.18). Catalysed by 5-(carboxyamino)imidazole ribonucleotide synthase: purK (SCH_0572).
* 5-Carboxyamino-1-(5-phospho-D-ribosyl)imidazole <=> 1-(5-Phospho-D-ribosyl)-5-amino-4-imidazolecarboxylate (R07405, EC 5.4.99.18). Catalysed by 5-(carboxyamino)imidazole ribonucleotide mutase: purE (SCH_0573).
* 1-(5-Phospho-D-ribosyl)-5-amino-4-imidazolecarboxylate <=> 1-(5'-Phosphoribosyl)-5-amino-4-(N-succinocarboxamide)-imidazole. ATP + 1-(5-Phospho-D-ribosyl)-5-amino-4-imidazolecarboxylate + L-Aspartate <=> ADP + Orthophosphate + 1-(5'-Phosphoribosyl)-5-amino-4-(N-succinocarboxamide)-imidazole (R04591, EC 6.3.2.6). Catalysed by phosphoribosylaminoimidazole-succinocarboxamide synthase: purC (SCH_2482).
* 1-(5'-Phosphoribosyl)-5-amino-4-(N-succinocarboxamide)-imidazole <=> 1-(5'-Phosphoribosyl)-5-amino-4-imidazolecarboxamide. 1-(5'-Phosphoribosyl)-5-amino-4-(N-succinocarboxamide)-imidazole <=> Fumarate + 1-(5'-Phosphoribosyl)-5-amino-4-imidazolecarboxamide (R04559, EC 4.3.2.2). Catalysed by adenylosuccinate lyase: purB (SCH_1183).
* 5'-Phosphoribosylglycinamide <=> 5'-Phosphoribosyl-N-formylglycinamide. Formate + ATP + 5'-Phosphoribosylglycinamide <=> ADP + Orthophosphate + 5'-Phosphoribosyl-N-formylglycinamide (R06974, EC 6.3.1.21). Catalysed by phosphoribosylglycinamide formyltransferase 2: purT (SCH_1888).
* (2S,3S)-3-Hydroxy-2-methylbutanoyl-CoA <=> 2-Methylacetoacetyl-CoA. (2S,3S)-3-Hydroxy-2-methylbutanoyl-CoA + NAD+ <=> 2-Methylacetoacetyl-CoA + NADH + H+ (R04203, EC 1.1.1.35). Catalysed by 3-hydroxyacyl-CoA dehydrogenase / enoyl-CoA hydratase / 3-hydroxybutyryl-CoA epimerase: yfcX; 3-hydroxyacyl-CoA dehydrogenase / enoyl-CoA hydratase / 3-hydroxybutyryl-CoA epimerase / enoyl-CoA isomerase: fadB.
* (2S,3S)-3-Hydroxy-2-methylbutanoyl-CoA <=> 2-Methylbut-2-enoyl-CoA. (2S,3S)-3-Hydroxy-2-methylbutanoyl-CoA <=> 2-Methylbut-2-enoyl-CoA + H2O (R04204, EC 4.2.1.17). Catalysed by 3-hydroxyacyl-CoA dehydrogenase / enoyl-CoA hydratase / 3-hydroxybutyryl-CoA epimerase: yfcX; 3-hydroxyacyl-CoA dehydrogenase / enoyl-CoA hydratase / 3-hydroxybutyryl-CoA epimerase / enoyl-CoA isomerase: fadB.
* 2-Octaprenyl-6-methoxy-1,4-benzoquinone <=> 2-Octaprenyl-3-methyl-6-methoxy-1,4-benzoquinone. 2-Octaprenyl-6-methoxy-1,4-benzoquinone + S-Adenosyl-L-methionine <=> 2-Octaprenyl-3-methyl-6-methoxy-1,4-benzoquinone + S-Adenosyl-L-homocysteine (R04990). Catalysed by demethylmenaquinone methyltransferase / 2-methoxy-6-polyprenyl-1,4-benzoquinol methylase: ubiE.
* 2-Octaprenyl-3-methyl-5-hydroxy-6-methoxy-1,4-benzoquinone <=> Ubiquinone-8. 2-Octaprenyl-3-methyl-5-hydroxy-6-methoxy-1,4-benzoquinone + S-Adenosyl-L-methionine <=> Ubiquinone-8 + S-Adenosyl-L-homocysteine (R05614, EC 2.1.1.64). Catalysed by 2-polyprenyl-6-hydroxyphenyl methylase / 3-demethylubiquinone-9 3-methyltransferase: ubiG.
* UDP-glucose <=> D-Glucose 1-phosphate. UTP + D-Glucose 1-phosphate <=> Diphosphate + UDP-glucose (R00289, EC 2.7.7.9). Catalysed by UTP--glucose-1-phosphate uridylyltransferase: galU (SCH_1747), galF (SCH_2099).
* D-Fructose <=> D-Fructose 6-phosphate. ATP + D-Fructose <=> ADP + D-Fructose 6-phosphate (R00760, EC 2.7.1.4). Catalysed by fructokinase: yajF (SCH_0434).
* Sucrose <=> D-Fructose. Sucrose + H2O <=> D-Fructose + D-Glucose (R00801, EC 3.2.1.20). Catalysed by alpha-glucosidase: malZ (SCH_0443).
* UDP-glucose <=> alpha,alpha'-Trehalose 6-phosphate. UDP-glucose + alpha-D-Glucose 6-phosphate <=> UDP + alpha,alpha'-Trehalose 6-phosphate (R02737, EC 2.4.1.15). Catalysed by trehalose 6-phosphate synthase: otsA (SCH_1935).
* alpha,alpha'-Trehalose 6-phosphate <=> alpha,alpha-Trehalose. alpha,alpha'-Trehalose 6-phosphate + H2O <=> alpha,alpha-Trehalose + Orthophosphate (R02778, EC 3.1.3.12). Catalysed by trehalose 6-phosphate phosphatase: otsB (SCH_1936).
* Enzyme N6-(dihydrolipoyl)lysine + NAD+ <=> Enzyme N6-(lipoyl)lysine + NADH + H+ (R07618, EC 1.8.1.4). Catalysed by dihydrolipoyl dehydrogenase: lpdA.
* Sinigrin-6-phosphate + H2O <=> Allyl isothiocyanate + Sulfate + D-Glucose 6-phosphate (R13792, EC 3.2.1.86). Catalysed by 6-phospho-beta-glucosidase: bglA (SCH_2992), bglA (SCH_3695).

[Other genes on the map]
* glpE (SCH_3456): thiosulfate/cyanide sulfurtransferase (rhodanese) [K02439; EC 2.8.1.1]
* plsX (SCH_1140): putative fatty acid/phospholipid synthesis protein [K03621; EC 2.3.1.274]
* yhbT (SCH_3214): 2-(all-trans-polyprenyl)phenol 6-hydroxylase (prephenate) accessory factor UbiT [K24843]

This pathway is Biosynthesis of secondary metabolites - Salmonella enterica subsp. enterica serovar Choleraesuis.
KEGG pathway sec01110

[Modules complete in this genome]
* Valine/isoleucine biosynthesis, pyruvate => valine / 2-oxobutanoate => isoleucine (M00019)
* Cysteine biosynthesis, serine => cysteine (M00021)
* Shikimate pathway, phosphoenolpyruvate + erythrose-4P => chorismate (M00022)
* Tryptophan biosynthesis, chorismate => tryptophan (M00023)
* Phenylalanine biosynthesis, chorismate => phenylpyruvate => phenylalanine (M00024)
* Riboflavin biosynthesis, plants and bacteria, GTP => riboflavin/FMN/FAD (M00125)
* C10-C20 isoprenoid biosynthesis, bacteria (M00364)
* Histidine biosynthesis, PRPP => histidine (M00026)
* Glyoxylate cycle (M00012)
* Menaquinone biosynthesis, chorismate (+ polyprenyl-PP) => menaquinol (M00116)
* Ubiquinone biosynthesis, prokaryotes, chorismate (+ polyprenyl-PP) => ubiquinol (M00117)
* Pantothenate biosynthesis, valine/L-aspartate => pantothenate (M00119)
* Threonine biosynthesis, aspartate => homoserine => threonine (M00018)
* Heme biosynthesis, plants and bacteria, glutamate => heme (M00121)
* C5 isoprenoid biosynthesis, non-mevalonate pathway (M00096)
* Leucine biosynthesis, 2-oxoisovalerate => 2-oxoisocaproate (M00432)
* Siroheme biosynthesis, glutamyl-tRNA => siroheme (M00846)
* Ubiquinone biosynthesis, O2-independent, prokaryotes, chorismate (+ polyprenyl-PP) => ubiquinol (M00989)
